One subsystem of 16bestgem Ectocarpus sp7, a genome-scale metabolic model of Ectocarpus: 6 reactions and 54 genes.

- an L-cysteine-S-conjugate + acetyl-CoA => a mercapturate + coenzyme A + H+ in the cytosol. acetyl-CoA:S-substituted L-cysteine N-acetyltransferase, encoded by Ec_25_000010_1 and Ec_25_000010_3.
- glutathione + RX => a glutathione-S-conjugate + Halide in the cytosol. GSHTRAN-RXN, encoded by (Ec_18_001805_1) or (Ec_05_003040_1) or (Ec_27_000390_2 and Ec_27_000390_4 and Ec_27_000390_1 and Ec_27_000400_1 and Ec_27_000390_3) or (Ec_06_008030_1 and Ec_13_000340_1) or (Ec_11_000530_1) or (Ec_00_008370_1 and Ec_13_002370_1 and Ec_00_008870_1 and Ec_13_002360_1 and Ec_00_008890_1 and Ec_00_008380_1 and Ec_00_008360_1) or (Ec_20_001960_1) or (Ec_23_000700_1) or (Ec_25_003730_1) or (Ec_10_001330_1) or (Ec_10_006380_1) or (Ec_04_000040_1) or (Ec_01_010770_1) or (Ec_08_005570_1) or (Ec_09_003160_1) or (Ec_11_002590_1) or (Ec_02_003740_1) or (Ec_00_000320_1) or (Ec_17_000510_1) or (Ec_16_001680_1) or (Ec_08_006630_1) or (Ec_09_003670_1) or (Ec_08_005570_2) or (Ec_08_005570_2 and Ec_08_005570_1) or (Ec_00_008360_1 and Ec_13_002370_1 and Ec_00_008870_1 and Ec_13_002360_1 and Ec_18_001805_1 and Ec_13_000340_1 and Ec_00_000320_1 and Ec_00_008890_1 and Ec_00_008380_1 and Ec_06_008030_1 and Ec_00_008370_1) or (Ec_05_004290_1) or (Ec_09_003160_1 and Ec_11_000530_1) or (Ec_21_003380_1) or (Ec_13_000340_1) or (Ec_27_000390_1) or (Ec_06_008030_1) or (Ec_00_008370_1) or (Ec_27_000400_1 and Ec_27_000390_3 and Ec_27_000390_4) or (Ec_00_008890_1) or (Ec_00_008870_1) or (Ec_13_002370_1) or (Ec_13_002360_1) or (Ec_20_003920_1) or (Ec_20_001950_1) or (Ec_06_002520_1) or (Ec_09_003670_1 and Ec_06_002520_1) or (Ec_00_008380_1) or (Ec_27_000400_1 and Ec_27_000390_2 and Ec_27_000390_4 and Ec_27_000390_3) or (Ec_00_008870_1 and Ec_00_008360_1) or (Ec_13_002360_1 and Ec_00_008370_1) or (Ec_00_008360_1) or (Ec_13_002370_1 and Ec_13_002360_1 and Ec_00_008370_1) or (Ec_02_000430_1) or (Ec_06_006830_1) or (Ec_24_001030_1) or (Ec_20_001950_1 and Ec_23_000700_1) or (Ec_01_008030_1).
- a glutathione-S-conjugate + H2O => an (L-cysteinylglycine)-S-conjugate + L-glutamate in the cytosol. RXN-6641, encoded by Ec_21_006220_1.
- ATP [cytosol] + a glutathione-S-conjugate [cytosol] + H2O [cytosol] => H+ [cytosol] + a glutathione-S-conjugate [extracellular] + ADP [cytosol] + phosphate [cytosol]. TRANS-RXN-358, encoded by (Ec_27_005310_1) or (Ec_26_001650_2 and Ec_26_001660_1 and Ec_26_001650_1) or (Ec_12_006770_1).
- 2-aminoprop-2-enoate => 2-iminopropanoate in the cytosol. RXN-15124, no gene assigned.
- 2-iminopropanoate + H2O => pyruvate + ammonium in the cytosol. RXN-15127, encoded by (Ec_05_005040_1) or (Ec_05_005050_1) or (Ec_05_005040_1 and Ec_05_005050_1) or (Ec_20_002010_1).

Genes: Ec_25_000010_1, Ec_25_000010_3, Ec_18_001805_1, Ec_05_003040_1, Ec_27_000390_2, Ec_27_000390_4, Ec_27_000390_1, Ec_27_000400_1, Ec_27_000390_3, Ec_06_008030_1, Ec_13_000340_1, Ec_11_000530_1, Ec_00_008370_1, Ec_13_002370_1, Ec_00_008870_1, Ec_13_002360_1, Ec_00_008890_1, Ec_00_008380_1, Ec_00_008360_1, Ec_20_001960_1, Ec_23_000700_1, Ec_25_003730_1, Ec_10_001330_1, Ec_10_006380_1, Ec_04_000040_1, Ec_01_010770_1, Ec_08_005570_1, Ec_09_003160_1, Ec_11_002590_1, Ec_02_003740_1, Ec_00_000320_1, Ec_17_000510_1, Ec_16_001680_1, Ec_08_006630_1, Ec_09_003670_1, Ec_08_005570_2, Ec_05_004290_1, Ec_21_003380_1, Ec_20_003920_1, Ec_20_001950_1, Ec_06_002520_1, Ec_02_000430_1, Ec_06_006830_1, Ec_24_001030_1, Ec_01_008030_1, Ec_05_005040_1, Ec_05_005050_1, Ec_20_002010_1, Ec_21_006220_1, Ec_27_005310_1, Ec_26_001650_2, Ec_26_001660_1, Ec_26_001650_1, Ec_12_006770_1

Subsystem: glutathione-mediated detoxification I